metabolic-reactions (AgileBioFoundry/synelcyc): formaldehyde assimilation I (serine pathway)
Organism: an organism or community that the file does not name
3 reactions.
The model file names no subsystems; reactions are grouped by the subsystem or pathway that their identifiers have in BiGG, VMH, KEGG or MetaCyc, so a group may be only a fragment of its pathway.

1. formaldehyde thf binding (RXN-2881)
   formaldehyde + a tetrahydrofolate => a 5,10-methylenetetrahydrofolate + H2O  (CCO-CYTOSOL)
   KEGG R09093

2. L-Serine:glyoxylate aminotransferase (SERINE--GLYOXYLATE-AMINOTRANSFERASE-RXN), EC 2.6.1.45
   glyoxylate + L-serine <=> hydroxypyruvate + glycine  (CCO-CYTOSOL)
   Rhea 19128; KEGG R00588

3. L-Serine:glyoxylate aminotransferase (SERINE-GLYOXYLATE-AMINOTRANSFERASE-RXN), EC 2.6.1.45
   glyoxylate + L-serine <=> hydroxypyruvate + glycine  (CCO-CYTOSOL)